Pyruvate metabolism in an organism or community that the file does not name
Subsystem of SRR9274690.asm1 (Gibbons-Lab/2021_microbiome_course_data), a genome-scale metabolic model of an organism or community that the file does not name. It holds 12 reactions and 15 genes.
The model file names no subsystems; reactions are grouped by the subsystem or pathway that their identifiers have in BiGG, VMH, KEGG or MetaCyc, so a group may be only a fragment of its pathway.

1. Acetate kinase (ACKr), EC 2.7.2.1, 2.7.2.15
   Acetate + ATP <=> Acetyl phosphate + ADP  (cytosol)
   Genes: k141_61_15 or k141_87_69

2. Phosphotransacetylase (PTAr), EC 2.3.1.8
   Acetyl-CoA + Phosphate <=> Acetyl phosphate + CoA  (cytosol)
   Genes: k141_61_14

3. Alcohol dehydrogenase (L-lactaldehyde) (ALCD22_L), EC 1.1.1.21, 1.1.1.6, 1.1.1.78
   L-Lactaldehyde + NAD+ <=> H+ + Methylglyoxal + NADH  (cytosol)
   Genes: k141_70_57 or k141_87_60

4. PANO
   H2O + Methylglyoxal + NAD+ => 2 H+ + NADH + Pyruvate  (cytosol)
   Genes: k141_87_48

5. Pyruvate formate lyase (PFL), EC 2.3.1.54
   CoA + Pyruvate => Acetyl-CoA + Formate  (cytosol)
   Genes: k141_38_13 or (k141_38_13 and k141_38_14)

6. Acetaldehyde dehydrogenase (acetylating) (ACALD), EC 1.2.1.10
   Acetaldehyde + CoA + NAD+ <=> Acetyl-CoA + H+ + NADH  (cytosol)
   Genes: k141_70_53

7. Aldose reductase (acetol) (ALR3)
   Acetol cytosol + H+ + NADPH => (S)-Propane-1,2-diol + NADP+  (cytosol)
   Genes: k141_60_1 or k141_70_53

8. D-Lactaldehyde NAD+ oxidoreductase (glutathione-formylating) (LALDO)
   Reduced glutathione + D-Lactaldehyde + NAD+ <=> H+ + (R)-S-Lactoylglutathione + NADH  (cytosol)
   Genes: k141_70_57

9. Lactate racemase (LacR), EC 5.1.2.1
   L-Lactate <=> D-Lactate  (cytosol)
   Genes: k141_60_17

10. Sodium transport out via ABC system (NAabcO), EC 3.6.3.15, 3.6.3.7
   ATP [cytosol] + H2O [cytosol] + Sodium [cytosol] => ADP [cytosol] + H+ [cytosol] + Sodium [extracellular space] + Phosphate [cytosol]
   Genes: k141_83_279

11. Alcohol dehydrogenase  reverse rxn  acetaldehyde   ethanol (ALCD2ir), EC 1.1.1.1, 1.1.1.71
   Acetaldehyde + H+ + NADH <=> Ethanol + NAD+  (cytosol)
   Genes: k141_70_57 or k141_83_283 or k141_87_83

12. Alcohol dehydrogenase (ethanol) (ALCD2x), EC 1.1.1.1, 1.1.1.71
   Ethanol + NAD+ <=> Acetaldehyde + H+ + NADH  (cytosol)
   Genes: k141_70_53 or k141_70_57 or k141_83_251 or k141_83_283 or k141_87_83

Genes: k141_70_53, k141_61_15, k141_87_69, k141_70_57, k141_87_60, k141_83_283, k141_87_83, k141_83_251, k141_60_1, k141_60_17, k141_83_279, k141_87_48, k141_38_13, k141_38_14, k141_61_14